One subsystem of iNpar (maureencarey/paradigm), a genome-scale metabolic model of an organism or community that the file does not name: 95 reactions.
The model file names no subsystems; reactions are grouped by the subsystem or pathway that their identifiers have in BiGG, VMH, KEGG or MetaCyc, so a group may be only a fragment of its pathway.

- Glycerol + NADP+ -> Dihydroxyacetone + H+ + NADPH in the cytoplasm. Glycerol dehydrogenase  NADP dependent (EC 1.1.1.156), no gene assigned.
- Diacylglyceryl-N,N,N-trimethylhomoserine (18:1(9Z)/18:2(9Z,12Z)) + 2 NADH + O2 -> Diacylglyceryl-N,N,N-trimethylhomoserine (18:1(9Z)/18:3(5Z,9Z,12Z)) + 2 H2O + 2 NAD+ in the cytoplasm. Delta5 desaturase (18:1(9Z)/18:3(5Z,9Z,12Z)) (DGTS), no gene assigned.
- ATP + CoA + Octadecenoate (n-C18:1) -> AMP + (11Z)-octadecenoyl-coa + Diphosphate in the cytoplasm. Long-chain acyl-CoA synthetase (18:1(11Z)), no gene assigned.
- 1-octadec-11-enoyl-sn-glycerol 3-phosphate + (11Z)-octadecenoyl-coa -> CoA + 1-(11Z)-octadecenoyl,2-(11Z)-octadecenoyl-sn-glycerol 3-phosphate in the cytoplasm. 1-octadec-11-enoyl-sn-glycerol 3-phosphate O-acyltransferase ((11Z)-C18:1) (CoA substrate), no gene assigned.
- 1,2-Diacyl-sn-glycerol (1,2-di-(9Z)-octadecenoyl, 18:1(9Z)/18:1(9Z)) + 1-(11Z)-octadecenoyl,2-(11Z)-octadecenoyl-sn-glycerol 3-phosphate -> 1-octadec-11-enoyl-sn-glycerol 3-phosphate + Triacylglycerol (18:1(9Z)/18:1(9Z)/18:1(11Z)) in the cytoplasm. Phospholipid: diacylglycerol acyltransferase (18:1(11Z)), no gene assigned.
- 1-octadec-11-enoyl-sn-glycerol 3-phosphate + Palmitoyl-CoA (n-C16:0CoA) -> CoA + 1-(11Z)-octadecenoyl,2-hexadecanoyl-sn-glycerol 3-phosphate in the cytoplasm. 1-octadec-11-enoyl-sn-glycerol 3-phosphate O-acyltransferase (n-C16:0) (CoA substrate), no gene assigned.
- 1,2-Diacyl-sn-glycerol (1-hexadecanoyl,2-(9Z)-octadecenoyl, 16:0/18:1(9Z)) + 1-(11Z)-octadecenoyl,2-hexadecanoyl-sn-glycerol 3-phosphate -> 1-octadec-11-enoyl-sn-glycerol 3-phosphate + Triacylglycerol (16:0/18:1(9Z)/16:0) in the cytoplasm. Phospholipid: diacylglycerol acyltransferase (16:0), no gene assigned.
- 1-octadec-11-enoyl-sn-glycerol 3-phosphate + (9Z)-octadecenoyl-coa -> CoA + 1-(11Z)-octadecenoyl,2-(9Z)-octadecenoyl-sn-glycerol 3-phosphate in the cytoplasm. 1-octadec-11-enoyl-sn-glycerol 3-phosphate O-acyltransferase ((9Z)-C18:1) (CoA substrate), no gene assigned.
- 1,2-Diacyl-sn-glycerol (1-hexadecanoyl,2-(9Z)-octadecenoyl, 16:0/18:1(9Z)) + 1-(11Z)-octadecenoyl,2-(9Z)-octadecenoyl-sn-glycerol 3-phosphate -> 1-octadec-11-enoyl-sn-glycerol 3-phosphate + Triacylglycerol (16:0/18:1(9Z)/18:1(9Z)) in the cytoplasm. Phospholipid: diacylglycerol acyltransferase (18:1(9Z)), no gene assigned.
- 1-octadec-11-enoyl-sn-glycerol 3-phosphate + Cis-octadec-9-enoyl-[acyl-carrier protein] ((9Z)-n-C18:1) -> Acyl carrier protein + 1-(11Z)-octadecenoyl,2-(9Z)-octadecenoyl-sn-glycerol 3-phosphate in the cytoplasm. 1-octadec-11-enoyl-sn-glycerol 3-phosphate O-acyltransferase ((9Z)-C18:1) (ACP substrate), no gene assigned.
- 1,2-Diacyl-sn-glycerol (1-octadecanoyl,2-(9Z)-octadecenoyl, 18:0/18:1(9Z)) + 1-(11Z)-octadecenoyl,2-(9Z)-octadecenoyl-sn-glycerol 3-phosphate -> 1-octadec-11-enoyl-sn-glycerol 3-phosphate + Triacylglycerol (18:0/18:1(9Z)/18:1(9Z)) in the cytoplasm. Phospholipid: diacylglycerol acyltransferase (18:1(9Z)), no gene assigned.
- 1-octadec-11-enoyl-sn-glycerol 3-phosphate + Palmitoyl-ACP (n-C16:0ACP) -> Acyl carrier protein + 1-(11Z)-octadecenoyl,2-hexadecanoyl-sn-glycerol 3-phosphate in the cytoplasm. 1-octadec-11-enoyl-sn-glycerol 3-phosphate O-acyltransferase (n-C16:0) (ACP substrate), no gene assigned.
- 1,2-Diacyl-sn-glycerol (1-(11Z)-octadecenoyl,2-(9Z)-octadecenoyl, 18:1(11Z)/18:1(9Z)) + 1-(11Z)-octadecenoyl,2-hexadecanoyl-sn-glycerol 3-phosphate -> 1-octadec-11-enoyl-sn-glycerol 3-phosphate + Triacylglycerol (18:1(11Z)/18:1(9Z)/16:0) in the cytoplasm. Phospholipid: diacylglycerol acyltransferase (16:0), no gene assigned.
- 1,2-Diacyl-sn-glycerol (1-(9Z)-octadecenoyl,2-(11Z)-octadecenoyl, 18:1(9Z)/18:1(11Z)) + 1-(11Z)-octadecenoyl,2-hexadecanoyl-sn-glycerol 3-phosphate -> 1-octadec-11-enoyl-sn-glycerol 3-phosphate + Triacylglycerol (18:1(9Z)/18:1(11Z)/16:0) in the cytoplasm. Phospholipid: diacylglycerol acyltransferase (16:0), no gene assigned.
- 1,2-Diacyl-sn-glycerol (1-hexadecanoyl,2-(11Z)-octadecenoyl, 16:0/18:1(11Z)) + 1-(11Z)-octadecenoyl,2-hexadecanoyl-sn-glycerol 3-phosphate -> 1-octadec-11-enoyl-sn-glycerol 3-phosphate + Triacylglycerol (16:0/18:1(11Z)/16:0) in the cytoplasm. Phospholipid: diacylglycerol acyltransferase (16:0), no gene assigned.
- 1,2-Diacyl-sn-glycerol (1,2-di-(11Z)-octadecenoyl, 18:1(11Z)/18:1(11Z)) + 1-(11Z)-octadecenoyl,2-hexadecanoyl-sn-glycerol 3-phosphate -> 1-octadec-11-enoyl-sn-glycerol 3-phosphate + Triacylglycerol (18:1(11Z)/18:1(11Z)/16:0) in the cytoplasm. Phospholipid: diacylglycerol acyltransferase (16:0), no gene assigned.
- 1,2-Diacyl-sn-glycerol (1,2-di-(9Z)-octadecenoyl, 18:1(9Z)/18:1(9Z)) + 1-(11Z)-octadecenoyl,2-hexadecanoyl-sn-glycerol 3-phosphate -> 1-octadec-11-enoyl-sn-glycerol 3-phosphate + Triacylglycerol (18:1(9Z)/18:1(9Z)/16:0) in the cytoplasm. Phospholipid: diacylglycerol acyltransferase (16:0), no gene assigned.
- 1,2-Diacyl-sn-glycerol (1-octadecanoyl,2-(9Z)-octadecenoyl, 18:0/18:1(9Z)) + 1-(11Z)-octadecenoyl,2-hexadecanoyl-sn-glycerol 3-phosphate -> 1-octadec-11-enoyl-sn-glycerol 3-phosphate + Triacylglycerol (18:0/18:1(9Z)/16:0) in the cytoplasm. Phospholipid: diacylglycerol acyltransferase (16:0), no gene assigned.
- 1,2-Diacyl-sn-glycerol (1-(11Z)-octadecenoyl,2-(9Z)-octadecenoyl, 18:1(11Z)/18:1(9Z)) + 1-(11Z)-octadecenoyl,2-(9Z)-octadecenoyl-sn-glycerol 3-phosphate -> 1-octadec-11-enoyl-sn-glycerol 3-phosphate + Triacylglycerol (18:1(11Z)/18:1(9Z)/18:1(9Z)) in the cytoplasm. Phospholipid: diacylglycerol acyltransferase (18:1(9Z)), no gene assigned.
- 1,2-Diacyl-sn-glycerol (1,2-di-(9Z)-octadecenoyl, 18:1(9Z)/18:1(9Z)) + 1-(11Z)-octadecenoyl,2-(9Z)-octadecenoyl-sn-glycerol 3-phosphate -> 1-octadec-11-enoyl-sn-glycerol 3-phosphate + Triacylglycerol (18:1(9Z)/18:1(9Z)/18:1(9Z)) in the cytoplasm. Phospholipid: diacylglycerol acyltransferase (18:1(9Z)), no gene assigned.
- 1,2-Diacyl-sn-glycerol (1-hexadecanoyl,2-(11Z)-octadecenoyl, 16:0/18:1(11Z)) + 1-(11Z)-octadecenoyl,2-(9Z)-octadecenoyl-sn-glycerol 3-phosphate -> 1-octadec-11-enoyl-sn-glycerol 3-phosphate + Triacylglycerol (16:0/18:1(11Z)/18:1(9Z)) in the cytoplasm. Phospholipid: diacylglycerol acyltransferase (18:1(9Z)), no gene assigned.
- 1,2-Diacyl-sn-glycerol (1,2-di-(11Z)-octadecenoyl, 18:1(11Z)/18:1(11Z)) + 1-(11Z)-octadecenoyl,2-(9Z)-octadecenoyl-sn-glycerol 3-phosphate -> 1-octadec-11-enoyl-sn-glycerol 3-phosphate + Triacylglycerol (18:1(11Z)/18:1(11Z)/18:1(9Z)) in the cytoplasm. Phospholipid: diacylglycerol acyltransferase (18:1(9Z)), no gene assigned.
- 1,2-Diacyl-sn-glycerol (1-(9Z)-octadecenoyl,2-(11Z)-octadecenoyl, 18:1(9Z)/18:1(11Z)) + 1-(11Z)-octadecenoyl,2-(9Z)-octadecenoyl-sn-glycerol 3-phosphate -> 1-octadec-11-enoyl-sn-glycerol 3-phosphate + Triacylglycerol (18:1(9Z)/18:1(11Z)/18:1(9Z)) in the cytoplasm. Phospholipid: diacylglycerol acyltransferase (18:1(9Z)), no gene assigned.
- 1,2-Diacyl-sn-glycerol (1-hexadecanoyl,2-(9Z)-octadecenoyl, 16:0/18:1(9Z)) + 1-(11Z)-octadecenoyl,2-(11Z)-octadecenoyl-sn-glycerol 3-phosphate -> 1-octadec-11-enoyl-sn-glycerol 3-phosphate + Triacylglycerol (16:0/18:1(9Z)/18:1(11Z)) in the cytoplasm. Phospholipid: diacylglycerol acyltransferase (18:1(11Z)), no gene assigned.
- 1,2-Diacyl-sn-glycerol (1,2-di-(11Z)-octadecenoyl, 18:1(11Z)/18:1(11Z)) + 1-(11Z)-octadecenoyl,2-(11Z)-octadecenoyl-sn-glycerol 3-phosphate -> 1-octadec-11-enoyl-sn-glycerol 3-phosphate + Triacylglycerol (18:1(11Z)/18:1(11Z)/18:1(11Z)) in the cytoplasm. Phospholipid: diacylglycerol acyltransferase (18:1(11Z)), no gene assigned.
- 1,2-Diacyl-sn-glycerol (1-hexadecanoyl,2-(11Z)-octadecenoyl, 16:0/18:1(11Z)) + 1-(11Z)-octadecenoyl,2-(11Z)-octadecenoyl-sn-glycerol 3-phosphate -> 1-octadec-11-enoyl-sn-glycerol 3-phosphate + Triacylglycerol (16:0/18:1(11Z)/18:1(11Z)) in the cytoplasm. Phospholipid: diacylglycerol acyltransferase (18:1(11Z)), no gene assigned.
- 1,2-Diacyl-sn-glycerol (1-(11Z)-octadecenoyl,2-(9Z)-octadecenoyl, 18:1(11Z)/18:1(9Z)) + 1-(11Z)-octadecenoyl,2-(11Z)-octadecenoyl-sn-glycerol 3-phosphate -> 1-octadec-11-enoyl-sn-glycerol 3-phosphate + Triacylglycerol (18:1(11Z)/18:1(9Z)/18:1(11Z)) in the cytoplasm. Phospholipid: diacylglycerol acyltransferase (18:1(11Z)), no gene assigned.
- 1,2-Diacyl-sn-glycerol (1-octadecanoyl,2-(9Z)-octadecenoyl, 18:0/18:1(9Z)) + 1-(11Z)-octadecenoyl,2-(11Z)-octadecenoyl-sn-glycerol 3-phosphate -> 1-octadec-11-enoyl-sn-glycerol 3-phosphate + Triacylglycerol (18:0/18:1(9Z)/18:1(11Z)) in the cytoplasm. Phospholipid: diacylglycerol acyltransferase (18:1(11Z)), no gene assigned.
- 1,2-Diacyl-sn-glycerol (1-(9Z)-octadecenoyl,2-(11Z)-octadecenoyl, 18:1(9Z)/18:1(11Z)) + 1-(11Z)-octadecenoyl,2-(11Z)-octadecenoyl-sn-glycerol 3-phosphate -> 1-octadec-11-enoyl-sn-glycerol 3-phosphate + Triacylglycerol (18:1(9Z)/18:1(11Z)/18:1(11Z)) in the cytoplasm. Phospholipid: diacylglycerol acyltransferase (18:1(11Z)), no gene assigned.
- 1-octadec-9-enoyl-sn-glycerol 3-phosphate + (11Z)-octadecenoyl-coa -> CoA + 1-(9Z)-octadecenoyl,2-(11Z)-octadecenoyl-sn-glycerol 3-phosphate in the cytoplasm. 1-octadec-9-enoyl-sn-glycerol 3-phosphateO-acyltransferase ((11Z)-C18:1) (CoA substrate), no gene assigned.
- 1,2-Diacyl-sn-glycerol (1,2-di-(9Z)-octadecenoyl, 18:1(9Z)/18:1(9Z)) + 1-(9Z)-octadecenoyl,2-(11Z)-octadecenoyl-sn-glycerol 3-phosphate -> 1-octadec-9-enoyl-sn-glycerol 3-phosphate + Triacylglycerol (18:1(9Z)/18:1(9Z)/18:1(11Z)) in the cytoplasm. Phospholipid: diacylglycerol acyltransferase (18:1(11Z)), no gene assigned.
- 1-octadec-9-enoyl-sn-glycerol 3-phosphate + Palmitoyl-CoA (n-C16:0CoA) -> CoA + 1-(9Z)-octadecenoyl,2-hexadecanoyl-sn-glycerol 3-phosphate in the cytoplasm. 1-octadec-9-enoyl-sn-glycerol 3-phosphateO-acyltransferase (n-C16:0) (CoA substrate), no gene assigned.
- 1,2-Diacyl-sn-glycerol (1-(11Z)-octadecenoyl,2-(9Z)-octadecenoyl, 18:1(11Z)/18:1(9Z)) + 1-(9Z)-octadecenoyl,2-hexadecanoyl-sn-glycerol 3-phosphate -> 1-octadec-9-enoyl-sn-glycerol 3-phosphate + Triacylglycerol (18:1(11Z)/18:1(9Z)/16:0) in the cytoplasm. Phospholipid: diacylglycerol acyltransferase (16:0), no gene assigned.
- 1-octadec-9-enoyl-sn-glycerol 3-phosphate + (9Z)-octadecenoyl-coa -> CoA + 1,2-di-(9Z)-octadecenoyl-sn-glycerol 3-phosphate in the cytoplasm. 1-octadec-9-enoyl-sn-glycerol 3-phosphateO-acyltransferase ((9Z)-C18:1) (CoA substrate), no gene assigned.
- 1,2-Diacyl-sn-glycerol (1-hexadecanoyl,2-(11Z)-octadecenoyl, 16:0/18:1(11Z)) + 1,2-di-(9Z)-octadecenoyl-sn-glycerol 3-phosphate -> 1-octadec-9-enoyl-sn-glycerol 3-phosphate + Triacylglycerol (16:0/18:1(11Z)/18:1(9Z)) in the cytoplasm. Phospholipid: diacylglycerol acyltransferase (18:1(9Z)), no gene assigned.
- 1-octadec-9-enoyl-sn-glycerol 3-phosphate + Cis-octadec-11-enoyl-[acyl-carrier protein] (n-C18:1) -> Acyl carrier protein + 1-(9Z)-octadecenoyl,2-(11Z)-octadecenoyl-sn-glycerol 3-phosphate in the cytoplasm. 1-octadec-9-enoyl-sn-glycerol 3-phosphateO-acyltransferase ((11Z)-C18:1) (ACP substrate), no gene assigned.
- 1,2-Diacyl-sn-glycerol (1-hexadecanoyl,2-(9Z)-octadecenoyl, 16:0/18:1(9Z)) + 1-(9Z)-octadecenoyl,2-(11Z)-octadecenoyl-sn-glycerol 3-phosphate -> 1-octadec-9-enoyl-sn-glycerol 3-phosphate + Triacylglycerol (16:0/18:1(9Z)/18:1(11Z)) in the cytoplasm. Phospholipid: diacylglycerol acyltransferase (18:1(11Z)), no gene assigned.
- 1-octadec-9-enoyl-sn-glycerol 3-phosphate + Cis-octadec-9-enoyl-[acyl-carrier protein] ((9Z)-n-C18:1) -> Acyl carrier protein + 1,2-di-(9Z)-octadecenoyl-sn-glycerol 3-phosphate in the cytoplasm. 1-octadec-9-enoyl-sn-glycerol 3-phosphateO-acyltransferase ((9Z)-C18:1) (ACP substrate), no gene assigned.
- 1,2-Diacyl-sn-glycerol (1-hexadecanoyl,2-(9Z)-octadecenoyl, 16:0/18:1(9Z)) + 1,2-di-(9Z)-octadecenoyl-sn-glycerol 3-phosphate -> 1-octadec-9-enoyl-sn-glycerol 3-phosphate + Triacylglycerol (16:0/18:1(9Z)/18:1(9Z)) in the cytoplasm. Phospholipid: diacylglycerol acyltransferase (18:1(9Z)), no gene assigned.
- 1,2-Diacyl-sn-glycerol (1-(9Z)-octadecenoyl,2-(11Z)-octadecenoyl, 18:1(9Z)/18:1(11Z)) + 1,2-di-(9Z)-octadecenoyl-sn-glycerol 3-phosphate -> 1-octadec-9-enoyl-sn-glycerol 3-phosphate + Triacylglycerol (18:1(9Z)/18:1(11Z)/18:1(9Z)) in the cytoplasm. Phospholipid: diacylglycerol acyltransferase (18:1(9Z)), no gene assigned.
- 1,2-Diacyl-sn-glycerol (1,2-di-(11Z)-octadecenoyl, 18:1(11Z)/18:1(11Z)) + 1,2-di-(9Z)-octadecenoyl-sn-glycerol 3-phosphate -> 1-octadec-9-enoyl-sn-glycerol 3-phosphate + Triacylglycerol (18:1(11Z)/18:1(11Z)/18:1(9Z)) in the cytoplasm. Phospholipid: diacylglycerol acyltransferase (18:1(9Z)), no gene assigned.
- 1,2-Diacyl-sn-glycerol (1-(11Z)-octadecenoyl,2-(9Z)-octadecenoyl, 18:1(11Z)/18:1(9Z)) + 1,2-di-(9Z)-octadecenoyl-sn-glycerol 3-phosphate -> 1-octadec-9-enoyl-sn-glycerol 3-phosphate + Triacylglycerol (18:1(11Z)/18:1(9Z)/18:1(9Z)) in the cytoplasm. Phospholipid: diacylglycerol acyltransferase (18:1(9Z)), no gene assigned.
- 1,2-Diacyl-sn-glycerol (1,2-di-(9Z)-octadecenoyl, 18:1(9Z)/18:1(9Z)) + 1,2-di-(9Z)-octadecenoyl-sn-glycerol 3-phosphate -> 1-octadec-9-enoyl-sn-glycerol 3-phosphate + Triacylglycerol (18:1(9Z)/18:1(9Z)/18:1(9Z)) in the cytoplasm. Phospholipid: diacylglycerol acyltransferase (18:1(9Z)), no gene assigned.
- 1,2-Diacyl-sn-glycerol (1-octadecanoyl,2-(9Z)-octadecenoyl, 18:0/18:1(9Z)) + 1,2-di-(9Z)-octadecenoyl-sn-glycerol 3-phosphate -> 1-octadec-9-enoyl-sn-glycerol 3-phosphate + Triacylglycerol (18:0/18:1(9Z)/18:1(9Z)) in the cytoplasm. Phospholipid: diacylglycerol acyltransferase (18:1(9Z)), no gene assigned.
- 1,2-Diacyl-sn-glycerol (1-(11Z)-octadecenoyl,2-(9Z)-octadecenoyl, 18:1(11Z)/18:1(9Z)) + 1-(9Z)-octadecenoyl,2-(11Z)-octadecenoyl-sn-glycerol 3-phosphate -> 1-octadec-9-enoyl-sn-glycerol 3-phosphate + Triacylglycerol (18:1(11Z)/18:1(9Z)/18:1(11Z)) in the cytoplasm. Phospholipid: diacylglycerol acyltransferase (18:1(11Z)), no gene assigned.
- 1,2-Diacyl-sn-glycerol (1-(9Z)-octadecenoyl,2-(11Z)-octadecenoyl, 18:1(9Z)/18:1(11Z)) + 1-(9Z)-octadecenoyl,2-(11Z)-octadecenoyl-sn-glycerol 3-phosphate -> 1-octadec-9-enoyl-sn-glycerol 3-phosphate + Triacylglycerol (18:1(9Z)/18:1(11Z)/18:1(11Z)) in the cytoplasm. Phospholipid: diacylglycerol acyltransferase (18:1(11Z)), no gene assigned.
- 1,2-Diacyl-sn-glycerol (1-hexadecanoyl,2-(11Z)-octadecenoyl, 16:0/18:1(11Z)) + 1-(9Z)-octadecenoyl,2-(11Z)-octadecenoyl-sn-glycerol 3-phosphate -> 1-octadec-9-enoyl-sn-glycerol 3-phosphate + Triacylglycerol (16:0/18:1(11Z)/18:1(11Z)) in the cytoplasm. Phospholipid: diacylglycerol acyltransferase (18:1(11Z)), no gene assigned.
- 1,2-Diacyl-sn-glycerol (1-octadecanoyl,2-(9Z)-octadecenoyl, 18:0/18:1(9Z)) + 1-(9Z)-octadecenoyl,2-(11Z)-octadecenoyl-sn-glycerol 3-phosphate -> 1-octadec-9-enoyl-sn-glycerol 3-phosphate + Triacylglycerol (18:0/18:1(9Z)/18:1(11Z)) in the cytoplasm. Phospholipid: diacylglycerol acyltransferase (18:1(11Z)), no gene assigned.
- 1,2-Diacyl-sn-glycerol (1,2-di-(11Z)-octadecenoyl, 18:1(11Z)/18:1(11Z)) + 1-(9Z)-octadecenoyl,2-(11Z)-octadecenoyl-sn-glycerol 3-phosphate -> 1-octadec-9-enoyl-sn-glycerol 3-phosphate + Triacylglycerol (18:1(11Z)/18:1(11Z)/18:1(11Z)) in the cytoplasm. Phospholipid: diacylglycerol acyltransferase (18:1(11Z)), no gene assigned.
- 1,2-Diacyl-sn-glycerol (1-hexadecanoyl,2-(11Z)-octadecenoyl, 16:0/18:1(11Z)) + 1-(9Z)-octadecenoyl,2-hexadecanoyl-sn-glycerol 3-phosphate -> 1-octadec-9-enoyl-sn-glycerol 3-phosphate + Triacylglycerol (16:0/18:1(11Z)/16:0) in the cytoplasm. Phospholipid: diacylglycerol acyltransferase (16:0), no gene assigned.
- 1,2-Diacyl-sn-glycerol (1-(9Z)-octadecenoyl,2-(11Z)-octadecenoyl, 18:1(9Z)/18:1(11Z)) + 1-(9Z)-octadecenoyl,2-hexadecanoyl-sn-glycerol 3-phosphate -> 1-octadec-9-enoyl-sn-glycerol 3-phosphate + Triacylglycerol (18:1(9Z)/18:1(11Z)/16:0) in the cytoplasm. Phospholipid: diacylglycerol acyltransferase (16:0), no gene assigned.
- 1,2-Diacyl-sn-glycerol (1-hexadecanoyl,2-(9Z)-octadecenoyl, 16:0/18:1(9Z)) + 1-(9Z)-octadecenoyl,2-hexadecanoyl-sn-glycerol 3-phosphate -> 1-octadec-9-enoyl-sn-glycerol 3-phosphate + Triacylglycerol (16:0/18:1(9Z)/16:0) in the cytoplasm. Phospholipid: diacylglycerol acyltransferase (16:0), no gene assigned.
- 1,2-Diacyl-sn-glycerol (1-octadecanoyl,2-(9Z)-octadecenoyl, 18:0/18:1(9Z)) + 1-(9Z)-octadecenoyl,2-hexadecanoyl-sn-glycerol 3-phosphate -> 1-octadec-9-enoyl-sn-glycerol 3-phosphate + Triacylglycerol (18:0/18:1(9Z)/16:0) in the cytoplasm. Phospholipid: diacylglycerol acyltransferase (16:0), no gene assigned.
- 1,2-Diacyl-sn-glycerol (1,2-di-(11Z)-octadecenoyl, 18:1(11Z)/18:1(11Z)) + 1-(9Z)-octadecenoyl,2-hexadecanoyl-sn-glycerol 3-phosphate -> 1-octadec-9-enoyl-sn-glycerol 3-phosphate + Triacylglycerol (18:1(11Z)/18:1(11Z)/16:0) in the cytoplasm. Phospholipid: diacylglycerol acyltransferase (16:0), no gene assigned.
- 1,2-Diacyl-sn-glycerol (1,2-di-(9Z)-octadecenoyl, 18:1(9Z)/18:1(9Z)) + 1-(9Z)-octadecenoyl,2-hexadecanoyl-sn-glycerol 3-phosphate -> 1-octadec-9-enoyl-sn-glycerol 3-phosphate + Triacylglycerol (18:1(9Z)/18:1(9Z)/16:0) in the cytoplasm. Phospholipid: diacylglycerol acyltransferase (16:0), no gene assigned.
- Glycerol 3-phosphate + (11Z)-octadecenoyl-coa -> 1-octadec-11-enoyl-sn-glycerol 3-phosphate + CoA in the cytoplasm. Glycerol-3-phosphate: acyl-coa acyltransferase (18:1(11Z)), no gene assigned.
- 1-hexadecanoyl-sn-glycerol 3-phosphate + (11Z)-octadecenoyl-coa -> CoA + 1-hexadecanoyl,2-(11Z)-octadecenoyl-sn-glycerol 3-phosphate in the cytoplasm. 1-hexadecanoyl-sn-glycerol 3-phosphate O-acyltransferase ((11Z)-C18:1) (CoA substrate), no gene assigned.
- 1,2-Diacyl-sn-glycerol (1-hexadecanoyl,2-(9Z)-octadecenoyl, 16:0/18:1(9Z)) + 1-hexadecanoyl,2-(11Z)-octadecenoyl-sn-glycerol 3-phosphate -> 1-hexadecanoyl-sn-glycerol 3-phosphate + Triacylglycerol (16:0/18:1(9Z)/18:1(11Z)) in the cytoplasm. Phospholipid: diacylglycerol acyltransferase (18:1(11Z)), no gene assigned.
- 1-hexadecanoyl-sn-glycerol 3-phosphate + (9Z)-octadecenoyl-coa -> CoA + 1-hexadecanoyl,2-(9Z)-octadecenoyl-sn-glycerol 3-phosphate in the cytoplasm. 1-hexadecanoyl-sn-glycerol 3-phosphate O-acyltransferase ((9Z)-C18:1) (CoA substrate), no gene assigned.
- 1,2-Diacyl-sn-glycerol (1-(9Z)-octadecenoyl,2-(11Z)-octadecenoyl, 18:1(9Z)/18:1(11Z)) + 1-hexadecanoyl,2-(9Z)-octadecenoyl-sn-glycerol 3-phosphate -> 1-hexadecanoyl-sn-glycerol 3-phosphate + Triacylglycerol (18:1(9Z)/18:1(11Z)/18:1(9Z)) in the cytoplasm. Phospholipid: diacylglycerol acyltransferase (18:1(9Z)), no gene assigned.
- 1-hexadecanoyl-sn-glycerol 3-phosphate + Cis-octadec-9-enoyl-[acyl-carrier protein] ((9Z)-n-C18:1) -> Acyl carrier protein + 1-hexadecanoyl,2-(9Z)-octadecenoyl-sn-glycerol 3-phosphate in the cytoplasm. 1-hexadecanoyl-sn-glycerol 3-phosphate O-acyltransferase ((9Z)-C18:1) (ACP substrate), no gene assigned.
- 1,2-Diacyl-sn-glycerol (1-(11Z)-octadecenoyl,2-(9Z)-octadecenoyl, 18:1(11Z)/18:1(9Z)) + 1-hexadecanoyl,2-(9Z)-octadecenoyl-sn-glycerol 3-phosphate -> 1-hexadecanoyl-sn-glycerol 3-phosphate + Triacylglycerol (18:1(11Z)/18:1(9Z)/18:1(9Z)) in the cytoplasm. Phospholipid: diacylglycerol acyltransferase (18:1(9Z)), no gene assigned.
- 1,2-Diacyl-sn-glycerol (1,2-di-(9Z)-octadecenoyl, 18:1(9Z)/18:1(9Z)) + 1-hexadecanoyl,2-(9Z)-octadecenoyl-sn-glycerol 3-phosphate -> 1-hexadecanoyl-sn-glycerol 3-phosphate + Triacylglycerol (18:1(9Z)/18:1(9Z)/18:1(9Z)) in the cytoplasm. Phospholipid: diacylglycerol acyltransferase (18:1(9Z)), no gene assigned.
- 1,2-Diacyl-sn-glycerol (1-hexadecanoyl,2-(11Z)-octadecenoyl, 16:0/18:1(11Z)) + 1-hexadecanoyl,2-(9Z)-octadecenoyl-sn-glycerol 3-phosphate -> 1-hexadecanoyl-sn-glycerol 3-phosphate + Triacylglycerol (16:0/18:1(11Z)/18:1(9Z)) in the cytoplasm. Phospholipid: diacylglycerol acyltransferase (18:1(9Z)), no gene assigned.
- 1,2-Diacyl-sn-glycerol (1-hexadecanoyl,2-(9Z)-octadecenoyl, 16:0/18:1(9Z)) + 1-hexadecanoyl,2-(9Z)-octadecenoyl-sn-glycerol 3-phosphate -> 1-hexadecanoyl-sn-glycerol 3-phosphate + Triacylglycerol (16:0/18:1(9Z)/18:1(9Z)) in the cytoplasm. Phospholipid: diacylglycerol acyltransferase (18:1(9Z)), no gene assigned.
- 1,2-Diacyl-sn-glycerol (1-octadecanoyl,2-(9Z)-octadecenoyl, 18:0/18:1(9Z)) + 1-hexadecanoyl,2-(9Z)-octadecenoyl-sn-glycerol 3-phosphate -> 1-hexadecanoyl-sn-glycerol 3-phosphate + Triacylglycerol (18:0/18:1(9Z)/18:1(9Z)) in the cytoplasm. Phospholipid: diacylglycerol acyltransferase (18:1(9Z)), no gene assigned.
- 1,2-Diacyl-sn-glycerol (1,2-di-(11Z)-octadecenoyl, 18:1(11Z)/18:1(11Z)) + 1-hexadecanoyl,2-(9Z)-octadecenoyl-sn-glycerol 3-phosphate -> 1-hexadecanoyl-sn-glycerol 3-phosphate + Triacylglycerol (18:1(11Z)/18:1(11Z)/18:1(9Z)) in the cytoplasm. Phospholipid: diacylglycerol acyltransferase (18:1(9Z)), no gene assigned.
- 1,2-Diacyl-sn-glycerol (1-(11Z)-octadecenoyl,2-(9Z)-octadecenoyl, 18:1(11Z)/18:1(9Z)) + 1-hexadecanoyl,2-(11Z)-octadecenoyl-sn-glycerol 3-phosphate -> 1-hexadecanoyl-sn-glycerol 3-phosphate + Triacylglycerol (18:1(11Z)/18:1(9Z)/18:1(11Z)) in the cytoplasm. Phospholipid: diacylglycerol acyltransferase (18:1(11Z)), no gene assigned.
- 1,2-Diacyl-sn-glycerol (1,2-di-(9Z)-octadecenoyl, 18:1(9Z)/18:1(9Z)) + 1-hexadecanoyl,2-(11Z)-octadecenoyl-sn-glycerol 3-phosphate -> 1-hexadecanoyl-sn-glycerol 3-phosphate + Triacylglycerol (18:1(9Z)/18:1(9Z)/18:1(11Z)) in the cytoplasm. Phospholipid: diacylglycerol acyltransferase (18:1(11Z)), no gene assigned.
- 1,2-Diacyl-sn-glycerol (1-octadecanoyl,2-(9Z)-octadecenoyl, 18:0/18:1(9Z)) + 1-hexadecanoyl,2-(11Z)-octadecenoyl-sn-glycerol 3-phosphate -> 1-hexadecanoyl-sn-glycerol 3-phosphate + Triacylglycerol (18:0/18:1(9Z)/18:1(11Z)) in the cytoplasm. Phospholipid: diacylglycerol acyltransferase (18:1(11Z)), no gene assigned.
- 1,2-Diacyl-sn-glycerol (1-hexadecanoyl,2-(11Z)-octadecenoyl, 16:0/18:1(11Z)) + 1-hexadecanoyl,2-(11Z)-octadecenoyl-sn-glycerol 3-phosphate -> 1-hexadecanoyl-sn-glycerol 3-phosphate + Triacylglycerol (16:0/18:1(11Z)/18:1(11Z)) in the cytoplasm. Phospholipid: diacylglycerol acyltransferase (18:1(11Z)), no gene assigned.
- 1,2-Diacyl-sn-glycerol (1-(9Z)-octadecenoyl,2-(11Z)-octadecenoyl, 18:1(9Z)/18:1(11Z)) + 1-hexadecanoyl,2-(11Z)-octadecenoyl-sn-glycerol 3-phosphate -> 1-hexadecanoyl-sn-glycerol 3-phosphate + Triacylglycerol (18:1(9Z)/18:1(11Z)/18:1(11Z)) in the cytoplasm. Phospholipid: diacylglycerol acyltransferase (18:1(11Z)), no gene assigned.
- 1,2-Diacyl-sn-glycerol (1,2-di-(11Z)-octadecenoyl, 18:1(11Z)/18:1(11Z)) + 1-hexadecanoyl,2-(11Z)-octadecenoyl-sn-glycerol 3-phosphate -> 1-hexadecanoyl-sn-glycerol 3-phosphate + Triacylglycerol (18:1(11Z)/18:1(11Z)/18:1(11Z)) in the cytoplasm. Phospholipid: diacylglycerol acyltransferase (18:1(11Z)), no gene assigned.
- Diacylglyceryl-N,N,N-trimethylhomoserine (18:2(9Z,12Z)/18:2(9Z,12Z)) + 2 NADH + O2 -> Diacylglyceryl-N,N,N-trimethylhomoserine (18:2(9Z,12Z)/18:3(5Z,9Z,12Z)) + 2 H2O + 2 NAD+ in the cytoplasm. Delta5 desaturase (18:2(9Z,12Z)/18:3(5Z,9Z,12Z)), no gene assigned.
- Glycerol 3-phosphate + Palmitoyl-CoA (n-C16:0CoA) -> 1-hexadecanoyl-sn-glycerol 3-phosphate + CoA in the cytoplasm. Glycerol-3-phosphate: acyl-coa acyltransferase (16:0) (EC 2.3.1.15), no gene assigned.
- 2 NADH + O2 + Phosphatidylethanolamine (18:1(9Z)/18:2(9Z,12Z)) -> 2 H2O + 2 NAD+ + Phosphatidylethanolamine (18:1(9Z)/18:3(5Z,9Z,12Z)) in the cytoplasm. Delta5 desaturase (18:1(9Z)/18:3(5Z,9Z,12Z)) (PE), no gene assigned.
- 1 2 Diacylglycerol yeast specific + Phosphatidylcholine yeast specific -> 1 Acyl sn glycerol 3 phosphocholine yeast specific + Triglyceride yeast specific in the cytoplasm. Phosphatidylcholine diacylglycerol acyltransferase, no gene assigned.
- ATP + CoA + Octadecenoate (18:1(9Z)) -> AMP + (9Z)-octadecenoyl-coa + Diphosphate in the cytoplasm. Long-chain acyl-CoA synthetase (18:1(9Z)), no gene assigned.
- Glycerol 3-phosphate + (9Z)-octadecenoyl-coa -> 1-octadec-9-enoyl-sn-glycerol 3-phosphate + CoA in the cytoplasm. Glycerol-3-phosphate: acyl-coa acyltransferase (18:1(9Z)), no gene assigned.
- 1-octadecanoyl-sn-glycerol 3-phosphate + (9Z)-octadecenoyl-coa -> CoA + 1-octadecanoyl,2-(9Z)-octadecenoyl-sn-glycerol 3-phosphate in the cytoplasm. 1-octadecanoyl-sn-glycerol 3-phosphate O-acyltransferase ((9Z)-C18:1) (CoA substrate), no gene assigned.
- 1,2-Diacyl-sn-glycerol (1-hexadecanoyl,2-(11Z)-octadecenoyl, 16:0/18:1(11Z)) + 1-octadecanoyl,2-(9Z)-octadecenoyl-sn-glycerol 3-phosphate -> 1-octadecanoyl-sn-glycerol 3-phosphate + Triacylglycerol (16:0/18:1(11Z)/18:1(9Z)) in the cytoplasm. Phospholipid: diacylglycerol acyltransferase (18:1(9Z)), no gene assigned.
- 1-octadecanoyl-sn-glycerol 3-phosphate + Cis-octadec-9-enoyl-[acyl-carrier protein] ((9Z)-n-C18:1) -> Acyl carrier protein + 1-octadecanoyl,2-(9Z)-octadecenoyl-sn-glycerol 3-phosphate in the cytoplasm. 1-octadecanoyl-sn-glycerol 3-phosphate O-acyltransferase ((9Z)-C18:1) (ACP substrate), no gene assigned.
- 1,2-Diacyl-sn-glycerol (1-(9Z)-octadecenoyl,2-(11Z)-octadecenoyl, 18:1(9Z)/18:1(11Z)) + 1-octadecanoyl,2-(9Z)-octadecenoyl-sn-glycerol 3-phosphate -> 1-octadecanoyl-sn-glycerol 3-phosphate + Triacylglycerol (18:1(9Z)/18:1(11Z)/18:1(9Z)) in the cytoplasm. Phospholipid: diacylglycerol acyltransferase (18:1(9Z)), no gene assigned.
- 1,2-Diacyl-sn-glycerol (1,2-di-(9Z)-octadecenoyl, 18:1(9Z)/18:1(9Z)) + 1-octadecanoyl,2-(9Z)-octadecenoyl-sn-glycerol 3-phosphate -> 1-octadecanoyl-sn-glycerol 3-phosphate + Triacylglycerol (18:1(9Z)/18:1(9Z)/18:1(9Z)) in the cytoplasm. Phospholipid: diacylglycerol acyltransferase (18:1(9Z)), no gene assigned.
- 1,2-Diacyl-sn-glycerol (1-octadecanoyl,2-(9Z)-octadecenoyl, 18:0/18:1(9Z)) + 1-octadecanoyl,2-(9Z)-octadecenoyl-sn-glycerol 3-phosphate -> 1-octadecanoyl-sn-glycerol 3-phosphate + Triacylglycerol (18:0/18:1(9Z)/18:1(9Z)) in the cytoplasm. Phospholipid: diacylglycerol acyltransferase (18:1(9Z)), no gene assigned.
- 1,2-Diacyl-sn-glycerol (1-hexadecanoyl,2-(9Z)-octadecenoyl, 16:0/18:1(9Z)) + 1-octadecanoyl,2-(9Z)-octadecenoyl-sn-glycerol 3-phosphate -> 1-octadecanoyl-sn-glycerol 3-phosphate + Triacylglycerol (16:0/18:1(9Z)/18:1(9Z)) in the cytoplasm. Phospholipid: diacylglycerol acyltransferase (18:1(9Z)), no gene assigned.
- 1,2-Diacyl-sn-glycerol (1,2-di-(11Z)-octadecenoyl, 18:1(11Z)/18:1(11Z)) + 1-octadecanoyl,2-(9Z)-octadecenoyl-sn-glycerol 3-phosphate -> 1-octadecanoyl-sn-glycerol 3-phosphate + Triacylglycerol (18:1(11Z)/18:1(11Z)/18:1(9Z)) in the cytoplasm. Phospholipid: diacylglycerol acyltransferase (18:1(9Z)), no gene assigned.
- 1,2-Diacyl-sn-glycerol (1-(11Z)-octadecenoyl,2-(9Z)-octadecenoyl, 18:1(11Z)/18:1(9Z)) + 1-octadecanoyl,2-(9Z)-octadecenoyl-sn-glycerol 3-phosphate -> 1-octadecanoyl-sn-glycerol 3-phosphate + Triacylglycerol (18:1(11Z)/18:1(9Z)/18:1(9Z)) in the cytoplasm. Phospholipid: diacylglycerol acyltransferase (18:1(9Z)), no gene assigned.
- 2 NADH + O2 + Phosphatidylethanolamine (18:1(11Z)/18:2(9Z,12Z)) -> 2 H2O + 2 NAD+ + Phosphatidylethanolamine (18:1(11Z)/18:3(5Z,9Z,12Z)) in the cytoplasm. Delta5 desaturase (18:1(11Z)/18:3(5Z,9Z,12Z)) (PE), no gene assigned.
- 0.01 1 2 Diacylglycerol yeast specific + 0.02 Decanoyl-CoA (n-C10:0CoA) + 0.06 Dodecanoyl-CoA (n-C12:0CoA) + 0.17 Hexadecenoyl-CoA (n-C16:1CoA) + 0.09 Octadecynoyl CoA n C182CoA + 0.24 Octadecenoyl-CoA (n-C18:1CoA) + 0.27 Palmitoyl-CoA (n-C16:0CoA) + 0.05 Stearoyl-CoA (n-C18:0CoA) + 0.1 Tetradecanoyl-CoA (n-C14:0CoA) -> CoA + 0.01 Triglyceride yeast specific in the cytoplasm. Triglycerol synthesis, no gene assigned.
- Diacylglyceryl-N,N,N-trimethylhomoserine (16:0/18:2(9Z,12Z)) + 2 NADH + O2 -> Diacylglyceryl-N,N,N-trimethylhomoserine (16:0/18:3(5Z,9Z,12Z)) + 2 H2O + 2 NAD+ in the cytoplasm. Delta5 desaturase (16:0/18:3(5Z,9Z,12Z)), no gene assigned.
- Diacylglyceryl-N,N,N-trimethylhomoserine (18:1(11Z)/18:2(9Z,12Z)) + 2 NADH + O2 -> Diacylglyceryl-N,N,N-trimethylhomoserine (18:1(11Z)/18:3(5Z,9Z,12Z)) + 2 H2O + 2 NAD+ in the cytoplasm. Delta5 desaturase (18:1(11Z)/18:3(5Z,9Z,12Z)) (DGTS), no gene assigned.
- ATP + CoA + Octadecanoate (n-C18:0) -> AMP + Octadecanoyl-coa + Diphosphate in the cytoplasm. Long-chain acyl-CoA synthetase (18:0), no gene assigned.
- Glycerol 3-phosphate + Octadecanoyl-coa -> 1-octadecanoyl-sn-glycerol 3-phosphate + CoA in the cytoplasm. Glycerol-3-phosphate: acyl-coa acyltransferase (18:0), no gene assigned.
- 2 NADH + O2 + Phosphatidylethanolamine (18:0/18:2(9Z,12Z)) -> 2 H2O + 2 NAD+ + Phosphatidylethanolamine (18:0/18:3(5Z,9Z,12Z)) in the cytoplasm. Delta5 desaturase (18:0/18:3(5Z,9Z,12Z)), no gene assigned.

Subsystem: Glycerolipid metabolism